A KEGG organism pathway
Organism: Blattabacterium sp. (Blatta orientalis) (Prokaryotes > Bacteria > Bacteroidota > Blattabacterium)
Genes are placed on KEGG's reference pathway by orthology. The organism may not use every step.

Reactions:
Glycine => Ammonia. Glycine + Tetrahydrofolate + NAD+ <=> 5,10-Methylenetetrahydrofolate + Ammonia + CO2 + NADH + H+ (R01221, EC 1.4.1.27). Catalysed by glycine cleavage system P protein (glycine dehydrogenase): BLBBOR_612; dihydrolipoyl dehydrogenase: BLBBOR_218, BLBBOR_151; glycine cleavage system T protein (aminomethyltransferase): BLBBOR_191; glycine cleavage system H protein: BLBBOR_414.
(S)-Malate <=> Oxaloacetate. (S)-Malate + NAD+ <=> Oxaloacetate + NADH + H+ (R00342, EC 1.1.1.37). Catalysed by malate dehydrogenase: BLBBOR_613.

This pathway is Glyoxylate and dicarboxylate metabolism - Blattabacterium sp. (Blatta orientalis).
KEGG pathway bbq00630
Class: Metabolism > Carbohydrate metabolism

Modules complete in this genome:
Glycine cleavage system (M00621)
